AGORA2 Escherichia coli O104 H4 str Ec11 4984: Propanoate metabolism
Organism: Escherichia coli O104 H4 str Ec11 4984
17 reactions and 30 genes.

1. 2-Hydroxybutyrate:NAD+ Oxidoreductase, EC 1.1.1.27
   2-Hydroxybutyrate + NAD+ <-> 2-Oxobutanoate + H+ + NADH  (cytosol)
   Genes: BAE68_RS13605

2. 2-Oxobutanoate formate lyase, EC 2.3.1.54
   2-Oxobutanoate + CoA -> Formate + Propanoyl-CoA  (cytosol)
   Genes: (BAE68_RS15755 or BAE68_RS22910 or BAE68_RS10965) or BAE68_RS10965

3. Acylyl-CoA reductase
   H+ + NADPH + acryloyl-CoA(4-) <-> NADP+ + Propanoyl-CoA  (cytosol)
   Genes: WP_001281381.1

4. 2-Methylcitrate Synthase, EC 2.3.3.5
   H2O + Oxaloacetate + Propanoyl-CoA -> 2-methylcitrate(3-) + CoA + H+  (cytosol)
   Genes: (WP_001285908.1 or BAE68_RS20190) or BAE68_RS16060

5. 2-methylcitrate dehydratase, EC 4.2.1.79
   2-methylcitrate(3-) -> (Z)-but-2-ene-1,2,3-tricarboxylate + H2O  (cytosol)
   Genes: BAE68_RS20195 or WP_001275861.1

6. 2-methylisocitrate dehydratase, EC 4.2.1.99
   (Z)-but-2-ene-1,2,3-tricarboxylate + H2O -> (2S,3R)-3-hydroxybutane-1,2,3-tricarboxylate  (cytosol)

7. methylisocitrate lyase, EC 4.1.3.30
   (2S,3R)-3-hydroxybutane-1,2,3-tricarboxylate <-> Pyruvate + Succinate  (cytosol)
   Genes: BAE68_RS20185 or WP_000052202.1

8. Malonyl CoA pyruvate carboxytransferase
   Malonyl-CoA + Pyruvate <-> Acetyl-CoA + Oxaloacetate  (cytosol)
   Genes: WP_000013042.1 or BAE68_RS17475

9. S 2 Methyl 3 oxopropanoyl CoA pyruvate carboxyltransferase
   (S)-methylmalonyl-CoA(5-) + Pyruvate <-> Oxaloacetate + Propanoyl-CoA  (cytosol)
   Genes: BAE68_RS17475 or WP_000013042.1

10. Propanoyl-CoA:acetyl-CoA C-acyltransferase
   choloyl-CoA(4-) + Propanoyl-CoA <-> 3alpha,7alpha,12alpha-trihydroxy-24-oxo-5beta-cholestan-26-oyl-CoA(4-) + CoA  (cytosol)
   Genes: BAE68_RS20235 or WP_001386606.1

11. Phosphate acetyltransferase, EC 2.3.1.8
   phosphate + Propanoyl-CoA -> CoA + Propanoyl phosphate  (cytosol)
   Genes: BAE68_RS06215 or WP_000086722.1

12. Propionate kinase, EC 2.7.2.1
   ADP + Propanoyl phosphate <-> ATP + Propionate  (cytosol)
   Genes: (WP_000095707.1 or BAE68_RS06210 or BAE68_RS10970) or BAE68_RS10970 or BAE68_RS10970

13. Acetate Coenzyme A Ligase (ADP-Forming), EC 6.2.1.13
   ATP + CoA + Propionate -> ADP + phosphate + Propanoyl-CoA  (cytosol)
   Genes: (BAE68_RS16375 or WP_000078239.1) and BAE68_RS20200

14. Acetyl Coenzyme A Synthase (Propionate), EC 6.2.1.17
   ATP + CoA + Propionate -> AMP + Propanoyl-CoA + Diphosphate  (cytosol)
   Genes: BAE68_RS20200

15. 3-Hydroxypropionate Dehydrogenase, EC 1.1.1.59
   3-hydroxypropionate + NAD+ <-> H+ + 3-oxopropanoate + NADH  (cytosol)
   Genes: BAE68_RS01395

16. 3-Oxopropanoate:NADP+ oxidoreductase (decarboxylating, CoA-acetylating)
   CoA + 3-oxopropanoate + NADP+ <-> H+ + Malonyl-CoA + NADPH  (cytosol)
   Genes: WP_000799956.1 or WP_001289162.1 or BAE68_RS12495

17. Acetoacetyl Coenzyme A:Acetate Coa-Transferase, EC 6.2.1.16
   Acetoacetate + ATP + CoA -> Acetoacetyl-CoA + AMP + Diphosphate  (cytosol)
   Genes: (BAE68_RS03165 or WP_001295492.1) and unknown gene

Genes: BAE68_RS13605, BAE68_RS01395, BAE68_RS03165, WP_001295492.1, BAE68_RS16375, WP_000078239.1, BAE68_RS20200, WP_001281381.1, WP_000013042.1, BAE68_RS17475, BAE68_RS20195, WP_001275861.1, BAE68_RS20185, WP_000052202.1, WP_001285908.1, BAE68_RS20190, BAE68_RS16060, WP_000799956.1, WP_001289162.1, BAE68_RS12495, BAE68_RS15755, BAE68_RS22910, BAE68_RS10965, WP_000095707.1, BAE68_RS06210, BAE68_RS10970, BAE68_RS20235, WP_001386606.1, BAE68_RS06215, WP_000086722.1